A KEGG organism pathway
Organism: Desulfovibrio desulfuricans ATCC 27774 (Prokaryotes > Bacteria > Thermodesulfobacteriota > Desulfovibrio) (part 2 of 6)
Genes are placed on KEGG's reference pathway by orthology. The organism may not use every step.

Reaction sequence 14:
4) ADP <=> ATP. ATP + NDP <=> ADP + Nucleoside triphosphate (R00331, EC 2.7.4.6). Catalysed by nucleoside-diphosphate kinase: Ddes_0894.

Reaction sequence 15:
1) Tetrahydrofolate <=> 5,10-Methylenetetrahydrofolate. 5,10-Methylenetetrahydrofolate + Glycine + H2O <=> Tetrahydrofolate + L-Serine (R00945, EC 2.1.2.1). Catalysed by glycine hydroxymethyltransferase: Ddes_1617.
2) 5,10-Methylenetetrahydrofolate <=> 5,10-Methenyltetrahydrofolate. 5,10-Methylenetetrahydrofolate + NADP+ <=> 5,10-Methenyltetrahydrofolate + NADPH (R01220, EC 1.5.1.5). Catalysed by methylenetetrahydrofolate dehydrogenase (NADP+) / methenyltetrahydrofolate cyclohydrolase: Ddes_2215.
3) 5,10-Methenyltetrahydrofolate <=> 10-Formyltetrahydrofolate. 5,10-Methenyltetrahydrofolate + H2O <=> 10-Formyltetrahydrofolate + H+ (R01655, EC 3.5.4.9). Catalysed by methylenetetrahydrofolate dehydrogenase (NADP+) / methenyltetrahydrofolate cyclohydrolase: Ddes_2215.
4) 10-Formyltetrahydrofolate <=> Tetrahydrofolate. Tetrahydrofolate + Formate + ATP <=> ADP + Orthophosphate + 10-Formyltetrahydrofolate (R00943, EC 6.3.4.3). Catalysed by formate--tetrahydrofolate ligase: Ddes_1296.

Reaction sequence 16:
1) Glycine + Lipoylprotein <=> [Protein]-S8-aminomethyldihydrolipoyllysine + CO2 (R03425, EC 1.4.4.2). Catalysed by glycine cleavage system P protein (glycine dehydrogenase) subunit 1: Ddes_0788; glycine cleavage system P protein (glycine dehydrogenase) subunit 2: Ddes_0789.
2) [Protein]-S8-aminomethyldihydrolipoyllysine + Tetrahydrofolate <=> Dihydrolipoylprotein + 5,10-Methylenetetrahydrofolate + Ammonia (R04125, EC 2.1.2.10). Catalysed by glycine cleavage system T protein (aminomethyltransferase): Ddes_0786.
3) Dihydrolipoylprotein <=> Lipoylprotein. Dihydrolipoylprotein + NAD+ <=> Lipoylprotein + NADH + H+ (R03815, EC 1.8.1.4). Catalysed by dihydrolipoyl dehydrogenase: Ddes_0151, Ddes_1416, Ddes_2347.
4) From the substrate of step 2: Glycine + Tetrahydrofolate <=> Ammonia + 5,10-Methylenetetrahydrofolate. Glycine + Tetrahydrofolate + NAD+ <=> 5,10-Methylenetetrahydrofolate + Ammonia + CO2 + NADH + H+ (R01221, EC 1.4.1.27). Catalysed by glycine cleavage system P protein (glycine dehydrogenase) subunit 1: Ddes_0788; glycine cleavage system P protein (glycine dehydrogenase) subunit 2: Ddes_0789; dihydrolipoyl dehydrogenase: Ddes_0151, Ddes_1416, Ddes_2347; glycine cleavage system T protein (aminomethyltransferase): Ddes_0786; glycine cleavage system H protein: Ddes_0152, Ddes_0787, Ddes_1417, Ddes_2348.

Reaction sequence 17:
1) 3-Methyl-2-oxobutanoic acid + Acetyl-CoA <=> alpha-Isopropylmalate. alpha-Isopropylmalate + CoA <=> Acetyl-CoA + 3-Methyl-2-oxobutanoic acid + H2O (R01213, EC 2.3.3.13). Catalysed by 2-isopropylmalate synthase: Ddes_0505.
2) alpha-Isopropylmalate => (2R,3S)-3-Isopropylmalate. alpha-Isopropylmalate <=> 2-Isopropylmaleate + H2O (R03968, EC 4.2.1.33). Catalysed by 3-isopropylmalate/(R)-2-methylmalate dehydratase large subunit: Ddes_0506; 3-isopropylmalate/(R)-2-methylmalate dehydratase small subunit: Ddes_0507. Then: (2R,3S)-3-Isopropylmalate <=> 2-Isopropylmaleate + H2O (R04001, EC 4.2.1.33). Catalysed by 3-isopropylmalate/(R)-2-methylmalate dehydratase large subunit: Ddes_0506; 3-isopropylmalate/(R)-2-methylmalate dehydratase small subunit: Ddes_0507.
3) (2R,3S)-3-Isopropylmalate <=> 4-Methyl-2-oxopentanoate. (2R,3S)-3-Isopropylmalate + NAD+ <=> (2S)-2-Isopropyl-3-oxosuccinate + NADH + H+ (R04426, EC 1.1.1.85). Catalysed by 3-isopropylmalate dehydrogenase: Ddes_0509. Then: 4-Methyl-2-oxopentanoate + CO2 <=> (2S)-2-Isopropyl-3-oxosuccinate (R01652). Non-enzymatic.

Reaction sequence 18:
1) Sulfate <=> Adenylyl sulfate. ATP + Sulfate <=> Diphosphate + Adenylyl sulfate (R00529, EC 2.7.7.4). Catalysed by sulfate adenylyltransferase: Ddes_0454.
2) Adenylyl sulfate <=> Sulfite. AMP + Sulfite + FAD <=> Adenylyl sulfate + FADH2 (R08553, EC 1.8.99.2). Catalysed by adenylylsulfate reductase, subunit A: Ddes_2129; adenylylsulfate reductase, subunit B: Ddes_2130.
3) Sulfite <=> Protein-trisulfide. Protein-trisulfide + NAD+ + 3 H2O <=> Protein dithiol + Sulfite + NADH + H+ (R00861, EC 1.8.1.22). Catalysed by dissimilatory sulfite reductase alpha subunit: Ddes_0921, Ddes_2295; dissimilatory sulfite reductase beta subunit: Ddes_0920, Ddes_2294.
4) Protein-trisulfide <=> Hydrogen sulfide. Hydrogen sulfide + Protein dithiol + 2 p-Benzoquinone <=> Protein-trisulfide + 2 Hydroquinone (R13227, EC 1.8.5.10). Catalysed by [DsrC]-trisulfide reductase subunit M: Ddes_0451; [DsrC]-trisulfide reductase subunit K: Ddes_0450; [DsrC]-trisulfide reductase subunit J: Ddes_0449; [DsrC]-trisulfide reductase subunit O: Ddes_0448; [DsrC]-trisulfide reductase subunit P: Ddes_0447.

Reaction sequence 19 (genes listed for only part of it):
1) Pyruvate + Thiamin diphosphate => 2-(alpha-Hydroxyethyl)thiamine diphosphate. Pyruvate + Thiamin diphosphate <=> 2-(alpha-Hydroxyethyl)thiamine diphosphate + CO2 (R00014, EC 2.2.1.6). Catalysed by acetolactate synthase I/II/III large subunit: Ddes_1903; acetolactate synthase I/III small subunit: Ddes_1904.
2) 2-(alpha-Hydroxyethyl)thiamine diphosphate + Enzyme N6-(lipoyl)lysine => [Dihydrolipoyllysine-residue acetyltransferase] S-acetyldihydrolipoyllysine + Thiamin diphosphate. Reaction R03270. No gene is listed for this step.
3) [Dihydrolipoyllysine-residue acetyltransferase] S-acetyldihydrolipoyllysine => Acetyl-CoA + Enzyme N6-(dihydrolipoyl)lysine. Reaction R02569. No gene is listed for this step.
* Alternative to steps 1-3: Pyruvate <=> Acetyl-CoA. Pyruvate + CoA + NAD+ <=> Acetyl-CoA + CO2 + NADH + H+ (R00209, EC 1.2.1.104). Catalysed by dihydrolipoyl dehydrogenase: Ddes_0151, Ddes_1416, Ddes_2347. Alternatively: 2 Reduced ferredoxin + Acetyl-CoA + CO2 + 2 H+ <=> 2 Oxidized ferredoxin + Pyruvate + CoA (R01196, EC 1.2.7.1, 1.2.7.11). Catalysed by 2-oxoglutarate/2-oxoacid ferredoxin oxidoreductase subunit alpha: Ddes_0137; 2-oxoglutarate/2-oxoacid ferredoxin oxidoreductase subunit beta: Ddes_0136; pyruvate-ferredoxin/flavodoxin oxidoreductase: Ddes_0298. Alternatively: Pyruvate + CoA + Oxidized flavodoxin <=> Acetyl-CoA + CO2 + Reduced flavodoxin (R10866, EC 1.2.8.1). Catalysed by pyruvate-ferredoxin/flavodoxin oxidoreductase: Ddes_0298.
4) Enzyme N6-(dihydrolipoyl)lysine <=> Enzyme N6-(lipoyl)lysine. Enzyme N6-(dihydrolipoyl)lysine + NAD+ <=> Enzyme N6-(lipoyl)lysine + NADH + H+ (R07618, EC 1.8.1.4). Catalysed by dihydrolipoyl dehydrogenase: Ddes_0151, Ddes_1416, Ddes_2347.

Reaction sequence 20:
1) D-Glucose 1-phosphate <=> dTDP-glucose. dTTP + D-Glucose 1-phosphate <=> Diphosphate + dTDP-glucose (R02328, EC 2.7.7.24). Catalysed by glucose-1-phosphate thymidylyltransferase: Ddes_0541.
2) dTDP-glucose <=> dTDP-4-oxo-6-deoxy-D-glucose. dTDP-glucose <=> dTDP-4-oxo-6-deoxy-D-glucose + H2O (R06513, EC 4.2.1.46). Catalysed by dTDP-glucose 4,6-dehydratase: Ddes_0540.
3) dTDP-4-oxo-6-deoxy-D-glucose <=> dTDP-4-dehydro-beta-L-rhamnose (R06514, EC 5.1.3.13). Catalysed by dTDP-4-dehydrorhamnose 3,5-epimerase: Ddes_0542, Ddes_0875.
4) dTDP-4-dehydro-beta-L-rhamnose <=> dTDP-L-rhamnose. dTDP-L-rhamnose + NADP+ <=> dTDP-4-dehydro-beta-L-rhamnose + NADPH + H+ (R02777, EC 1.1.1.133). Catalysed by dTDP-4-dehydrorhamnose reductase: Ddes_1128.

Reaction sequence 21:
1) Octanoyl-[acp] <=> [Lipoyl-carrier protein E2]-N6-octanoyl-L-lysine. Octanoyl-[acp] + Lipoyl-carrier protein E2 <=> [Lipoyl-carrier protein E2]-N6-octanoyl-L-lysine + Acyl-carrier protein (R12427, EC 2.3.1.181). Catalysed by lipoyl(octanoyl) transferase: Ddes_2075.
2) [Lipoyl-carrier protein E2]-N6-octanoyl-L-lysine <=> Enzyme N6-(dihydrolipoyl)lysine. [Lipoyl-carrier protein E2]-N6-octanoyl-L-lysine + [Fe-S] cluster scaffold protein carrying a [4Fe-4S]2+ cluster + 2 S-Adenosyl-L-methionine + 2 Reduced [2Fe-2S] ferredoxin + 8 H+ <=> Enzyme N6-(dihydrolipoyl)lysine + [Fe-S] cluster scaffold protein + 2 Hydrogen sulfide + 4 Fe2+ + 2 L-Methionine + 2 5'-Deoxyadenosine + 2 Oxidized [2Fe-2S] ferredoxin (R12423, EC 2.8.1.8). Catalysed by lipoyl synthase: Ddes_2076.
3) From the substrate of step 1: Octanoyl-[acp] <=> [Glycine cleavage system H]-N6-octanoyl-L-lysine. Octanoyl-[acp] + Glycine cleavage system H <=> [Glycine cleavage system H]-N6-octanoyl-L-lysine + Acyl-carrier protein (R12428, EC 2.3.1.181). Catalysed by lipoyl(octanoyl) transferase: Ddes_2075.
4) [Glycine cleavage system H]-N6-octanoyl-L-lysine <=> Dihydrolipoylprotein. [Glycine cleavage system H]-N6-octanoyl-L-lysine + [Fe-S] cluster scaffold protein carrying a [4Fe-4S]2+ cluster + 2 S-Adenosyl-L-methionine + 2 Reduced [2Fe-2S] ferredoxin + 8 H+ <=> Dihydrolipoylprotein + [Fe-S] cluster scaffold protein + 2 Hydrogen sulfide + 4 Fe2+ + 2 L-Methionine + 2 5'-Deoxyadenosine + 2 Oxidized [2Fe-2S] ferredoxin (R12424, EC 2.8.1.8). Catalysed by lipoyl synthase: Ddes_2076.

Reaction sequence 22:
1) 5-(2-Hydroxyethyl)-4-methylthiazole <=> 4-Methyl-5-(2-phosphooxyethyl)thiazole. ATP + 5-(2-Hydroxyethyl)-4-methylthiazole <=> ADP + 4-Methyl-5-(2-phosphooxyethyl)thiazole (R04448, EC 2.7.1.50). Catalysed by hydroxyethylthiazole kinase: Ddes_0467.
2) New starting compound: 4-Amino-5-hydroxymethyl-2-methylpyrimidine <=> 4-Amino-2-methyl-5-(phosphooxymethyl)pyrimidine. ATP + 4-Amino-5-hydroxymethyl-2-methylpyrimidine <=> ADP + 4-Amino-2-methyl-5-(phosphooxymethyl)pyrimidine (R03471, EC 2.7.1.49). Catalysed by hydroxymethylpyrimidine/phosphomethylpyrimidine kinase: Ddes_0699.
3) 4-Amino-2-methyl-5-(phosphooxymethyl)pyrimidine <=> 4-Amino-5-hydroxymethyl-2-methylpyrimidine diphosphate. ATP + 4-Amino-2-methyl-5-(phosphooxymethyl)pyrimidine <=> ADP + 4-Amino-5-hydroxymethyl-2-methylpyrimidine diphosphate (R04509, EC 2.7.4.7). Catalysed by hydroxymethylpyrimidine/phosphomethylpyrimidine kinase: Ddes_0699.
4) 4-Amino-5-hydroxymethyl-2-methylpyrimidine diphosphate + 4-Methyl-5-(2-phosphooxyethyl)thiazole <=> Thiamin monophosphate. 4-Amino-5-hydroxymethyl-2-methylpyrimidine diphosphate + 4-Methyl-5-(2-phosphooxyethyl)thiazole <=> Diphosphate + Thiamin monophosphate (R03223, EC 2.5.1.3). Catalysed by thiamine-phosphate pyrophosphorylase: Ddes_0209.

Reaction sequence 23:
1) UDP-N-acetyl-alpha-D-glucosamine <=> UDP-N-acetyl-2-amino-2-deoxy-D-glucuronate. UDP-N-acetyl-alpha-D-glucosamine + 2 NAD+ + H2O <=> UDP-N-acetyl-2-amino-2-deoxy-D-glucuronate + 2 NADH + 2 H+ (R00421, EC 1.1.1.136). Catalysed by UDP-N-acetyl-D-glucosamine/UDP-N-acetyl-D-galactosamine dehydrogenase: Ddes_1910.
2) UDP-N-acetyl-2-amino-2-deoxy-D-glucuronate <=> UDP-N-acetyl-D-galactosaminuronic acid (R08706, EC 5.1.3.45). Catalysed by UDP-N-acetylglucosamine/UDP-N-acetyl-alpha-D-glucosaminouronate 4-epimerase: Ddes_0109.
3) From the substrate of step 1: UDP-N-acetyl-alpha-D-glucosamine <=> UDP-N-acetyl-D-galactosamine (R00418, EC 5.1.3.7). Catalysed by UDP-N-acetylglucosamine/UDP-N-acetyl-alpha-D-glucosaminouronate 4-epimerase: Ddes_0109.
4) UDP-N-acetyl-D-galactosamine <=> UDP-N-acetyl-D-galactosaminuronic acid. UDP-N-acetyl-D-galactosamine + 2 NAD+ + H2O <=> UDP-N-acetyl-D-galactosaminuronic acid + 2 NADH + 2 H+ (R06894, EC 1.1.1.-). Catalysed by UDP-N-acetyl-D-glucosamine/UDP-N-acetyl-D-galactosamine dehydrogenase: Ddes_1910.

Reaction sequence 24:
1) Dimethylallyl diphosphate + Isopentenyl diphosphate <=> Geranyl diphosphate. Dimethylallyl diphosphate + Isopentenyl diphosphate <=> Diphosphate + Geranyl diphosphate (R01658, EC 2.5.1.1). Catalysed by geranylgeranyl diphosphate synthase, type II: Ddes_0955.
2) Geranyl diphosphate + Isopentenyl diphosphate <=> trans,trans-Farnesyl diphosphate. Geranyl diphosphate + Isopentenyl diphosphate <=> Diphosphate + trans,trans-Farnesyl diphosphate (R02003, EC 2.5.1.10). Catalysed by geranylgeranyl diphosphate synthase, type II: Ddes_0955.
3) trans,trans-Farnesyl diphosphate + Isopentenyl diphosphate <=> Geranylgeranyl diphosphate. trans,trans-Farnesyl diphosphate + Isopentenyl diphosphate <=> Diphosphate + Geranylgeranyl diphosphate (R02061, EC 2.5.1.29). Catalysed by geranylgeranyl diphosphate synthase, type II: Ddes_0955.

Reaction sequence 25:
1) L-Glutamate <=> L-Glutamyl 5-phosphate. ATP + L-Glutamate <=> ADP + L-Glutamyl 5-phosphate (R00239, EC 2.7.2.11). Catalysed by glutamate 5-kinase: Ddes_2247.
2) L-Glutamyl 5-phosphate <=> L-Glutamate 5-semialdehyde. L-Glutamate 5-semialdehyde + Orthophosphate + NADP+ <=> L-Glutamyl 5-phosphate + NADPH + H+ (R03313, EC 1.2.1.41). Catalysed by glutamate-5-semialdehyde dehydrogenase: Ddes_0441.
3) L-Glutamate 5-semialdehyde <=> (S)-1-Pyrroline-5-carboxylate. L-Glutamate 5-semialdehyde <=> (S)-1-Pyrroline-5-carboxylate + H2O (R03314). Non-enzymatic.
4) (S)-1-Pyrroline-5-carboxylate <=> L-Proline. L-Proline + NADP+ <=> (S)-1-Pyrroline-5-carboxylate + NADPH + H+ (R01251, EC 1.5.1.2). Catalysed by pyrroline-5-carboxylate reductase: Ddes_0893.

Reaction sequence 26:
1) alpha-D-Glucose <=> alpha-D-Glucose 6-phosphate. Reaction R01786 (Ddes_1390), as in step 1 of reaction sequence 3.
2) alpha-D-Glucose 6-phosphate <=> D-Glucose 1-phosphate. D-Glucose 1-phosphate <=> alpha-D-Glucose 6-phosphate (R00959, EC 5.4.2.2). Catalysed by phosphoglucomutase: Ddes_1209.
3) D-Glucose 1-phosphate <=> UDP-glucose. UTP + D-Glucose 1-phosphate <=> Diphosphate + UDP-glucose (R00289, EC 2.7.7.9). Catalysed by UTP--glucose-1-phosphate uridylyltransferase: Ddes_1712.

Reaction sequence 27:
1) Phosphatidate <=> CDP-diacylglycerol. CTP + Phosphatidate <=> Diphosphate + CDP-diacylglycerol (R01799, EC 2.7.7.41). Catalysed by phosphatidate cytidylyltransferase: Ddes_0517.
2) CDP-diacylglycerol <=> Phosphatidylserine. CDP-diacylglycerol + L-Serine <=> CMP + Phosphatidylserine (R01800, EC 2.7.8.8). Catalysed by CDP-diacylglycerol---serine O-phosphatidyltransferase: Ddes_0504.
3) Phosphatidylserine <=> Phosphatidylethanolamine. Phosphatidylserine <=> Phosphatidylethanolamine + CO2 (R02055, EC 4.1.1.65). Catalysed by phosphatidylserine decarboxylase: Ddes_0503.

Reaction sequence 28:
1) Carbamoyl phosphate + L-Ornithine <=> L-Citrulline. Carbamoyl phosphate + L-Ornithine <=> Orthophosphate + L-Citrulline (R01398, EC 2.1.3.3). Catalysed by ornithine carbamoyltransferase: Ddes_1081, Ddes_1676.
2) L-Citrulline + L-Aspartate <=> N-(L-Arginino)succinate. ATP + L-Citrulline + L-Aspartate <=> AMP + Diphosphate + N-(L-Arginino)succinate (R01954, EC 6.3.4.5). Catalysed by argininosuccinate synthase: Ddes_1095.
3) N-(L-Arginino)succinate <=> L-Arginine + Fumarate. N-(L-Arginino)succinate <=> Fumarate + L-Arginine (R01086, EC 4.3.2.1). Catalysed by argininosuccinate lyase: Ddes_1094.

Reaction sequence 29:
1) Siroheme <=> 12,18-Didecarboxysiroheme. Siroheme <=> 12,18-Didecarboxysiroheme + 2 CO2 (R12000, EC 4.1.1.111). Catalysed by siroheme decarboxylase: Ddes_0286, Ddes_2018.
2) 12,18-Didecarboxysiroheme <=> Fe-coproporphyrin III (R12001). Catalysed by Fe-coproporphyrin III synthase: Ddes_0289.
3) Fe-coproporphyrin III <=> Heme. Fe-coproporphyrin III + 2 S-Adenosyl-L-methionine <=> Heme + 2 CO2 + 2 5'-Deoxyadenosine + 2 L-Methionine (R12002, EC 1.3.98.6). Catalysed by AdoMet-dependent heme synthase: Ddes_0287.

Reaction sequence 30 (genes listed for only part of it):
1) D-Glucose 1-phosphate <=> UDP-glucose. Reaction R00289 (Ddes_1712), as in step 3 of reaction sequence 26.
2) UDP-glucose <=> Amylose. UDP-glucose + Amylose <=> UDP + Amylose (R00292, EC 2.4.1.11). Catalysed by glycogen phosphorylase/synthase: Ddes_0468.
3) From the substrate of step 1: D-Glucose 1-phosphate <=> ADP-glucose. Reaction R00948. No gene is listed for this step.
4) ADP-glucose <=> Amylose. Reaction R02421. No gene is listed for this step.
5) Amylose <=> Starch (R02110, EC 2.4.1.18). Catalysed by 1,4-alpha-glucan branching enzyme: Ddes_1321.

Reaction sequence 31:
1) D-Fructose 6-phosphate <=> D-Mannose 6-phosphate. D-Mannose 6-phosphate <=> D-Fructose 6-phosphate (R00772, EC 5.3.1.8). Catalysed by mannose-1-phosphate guanylyltransferase / mannose-6-phosphate isomerase: Ddes_0413.
2) D-Mannose 6-phosphate <=> D-Mannose 1-phosphate (R01818, EC 5.4.2.8). Catalysed by phosphomannomutase: Ddes_0414.
3) D-Mannose 1-phosphate <=> GDP-mannose. GTP + D-Mannose 1-phosphate <=> Diphosphate + GDP-mannose (R00885, EC 2.7.7.13). Catalysed by mannose-1-phosphate guanylyltransferase / mannose-6-phosphate isomerase: Ddes_0413.

Reaction sequence 32:
1) L-Serine <=> O-Acetyl-L-serine. L-Serine + Acetyl-CoA <=> O-Acetyl-L-serine + CoA (R00586, EC 2.3.1.30). Catalysed by serine O-acetyltransferase: Ddes_0279.
2) O-Acetyl-L-serine + Hydrogen sulfide <=> L-Cysteine. O-Acetyl-L-serine + Hydrogen sulfide <=> L-Cysteine + Acetate (R00897, EC 2.5.1.47). Catalysed by cysteine synthase: Ddes_0149.

Reaction sequence 33:
1) Acetyl-CoA <=> Acetyl phosphate. Acetyl-CoA + Orthophosphate <=> CoA + Acetyl phosphate (R00230, EC 2.3.1.8). Catalysed by phosphate acetyltransferase: Ddes_0297.
2) Acetyl phosphate <=> Acetate. ATP + Acetate <=> ADP + Acetyl phosphate (R00315, EC 2.7.2.1). Catalysed by acetate kinase: Ddes_0296.

Reaction sequence 34:
1) GDP-mannose <=> GDP-4-dehydro-6-deoxy-D-mannose. GDP-mannose <=> GDP-4-dehydro-6-deoxy-D-mannose + H2O (R00888, EC 4.2.1.47). Catalysed by GDPmannose 4,6-dehydratase: Ddes_0412.
2) GDP-4-dehydro-6-deoxy-D-mannose <=> GDP-L-fucose. GDP-L-fucose + NADP+ <=> GDP-4-dehydro-6-deoxy-D-mannose + NADPH + H+ (R05692, EC 1.1.1.271). Catalysed by GDP-L-fucose synthase: Ddes_0411.

Reaction sequence 35:
1) UDP-glucose <=> UDP-glucuronate. UDP-glucose + H2O + 2 NAD+ <=> UDP-glucuronate + 2 NADH + 2 H+ (R00286, EC 1.1.1.22). Catalysed by UDPglucose 6-dehydrogenase: Ddes_1145.
2) UDP-glucuronate <=> UDP-D-galacturonate (R01385, EC 5.1.3.6). Catalysed by UDP-glucuronate 4-epimerase: Ddes_0025.

Reaction sequence 36 (genes listed for only part of it):
1) Uroporphyrinogen III <=> Precorrin 2. 2 S-Adenosyl-L-methionine + Uroporphyrinogen III <=> 2 S-Adenosyl-L-homocysteine + Precorrin 2 (R03194, EC 2.1.1.107). Catalysed by uroporphyrinogen III methyltransferase / synthase: Ddes_2207.
2) Precorrin 2 <=> Sirohydrochlorin. Precorrin 2 + NAD+ <=> Sirohydrochlorin + NADH + H+ (R03947, EC 1.3.1.76). Catalysed by precorrin-2 dehydrogenase: Ddes_0961.
3) Sirohydrochlorin <=> Cobalt-sirohydrochlorin. Sirohydrochlorin + Cobalt ion <=> Cobalt-sirohydrochlorin + 2 H+ (R05807, EC 4.99.1.3). Catalysed by sirohydrochlorin cobaltochelatase: Ddes_1129, Ddes_2334.
4) Cobalt-sirohydrochlorin <=> Cobalt-factor III. Cobalt-sirohydrochlorin + S-Adenosyl-L-methionine <=> Cobalt-factor III + S-Adenosyl-L-homocysteine (R05808, EC 2.1.1.151). Catalysed by precorrin-2/cobalt-factor-2 C20-methyltransferase: Ddes_0799.
5) Cobalt-factor III <=> Cobalt-precorrin 4. S-Adenosyl-L-methionine + Cobalt-factor III + Reduced acceptor <=> S-Adenosyl-L-homocysteine + Cobalt-precorrin 4 + Acceptor (R11580, EC 2.1.1.272). Catalysed by precorrin-3B C17-methyltransferase / cobalt-factor III methyltransferase: Ddes_2014.
6) Cobalt-precorrin 4 <=> Cobalt-precorrin 5A. Cobalt-precorrin 4 + S-Adenosyl-L-methionine <=> Cobalt-precorrin 5A + S-Adenosyl-L-homocysteine (R05810, EC 2.1.1.271). Catalysed by precorrin-4/cobalt-precorrin-4 C11-methyltransferase: Ddes_1980.
7) Cobalt-precorrin 5A <=> Cobalt-precorrin 5B. Cobalt-precorrin 5A + H2O <=> Cobalt-precorrin 5B + Acetaldehyde (R07772, EC 3.7.1.12). Catalysed by cobalt-precorrin 5A hydrolase: Ddes_2015.
8) Cobalt-precorrin 5B <=> Cobalt-precorrin 6. Cobalt-precorrin 5B + S-Adenosyl-L-methionine <=> Cobalt-precorrin 6 + S-Adenosyl-L-homocysteine (R07773, EC 2.1.1.195). Catalysed by cobalt-precorrin-5B (C1)-methyltransferase: Ddes_1978.
9) Cobalt-precorrin 6 <=> Cobalt-dihydro-precorrin 6. Reaction R05812. No gene is listed for this step.
10) Cobalt-dihydro-precorrin 6 <=> Cobalt-precorrin 7. Cobalt-dihydro-precorrin 6 + S-Adenosyl-L-methionine <=> Cobalt-precorrin 7 + S-Adenosyl-L-homocysteine + CO2 (R07774, EC 2.1.1.196). Catalysed by precorrin-6B C5,15-methyltransferase / cobalt-precorrin-6B C5,C15-methyltransferase: Ddes_1979.
11) Cobalt-precorrin 7 <=> Cobalt-precorrin 8. Cobalt-precorrin 7 + S-Adenosyl-L-methionine <=> Cobalt-precorrin 8 + S-Adenosyl-L-homocysteine (R07775, EC 2.1.1.289). Catalysed by precorrin-6B C5,15-methyltransferase / cobalt-precorrin-6B C5,C15-methyltransferase: Ddes_1979.
12) Cobalt-precorrin 8 <=> Cobyrinate (R05814, EC 5.4.99.60). Catalysed by precorrin-8X/cobalt-precorrin-8 methylmutase: Ddes_0027.
13) Cobyrinate <=> Cob(II)yrinate a,c diamide. Cobyrinate + 2 L-Glutamine + 2 ATP + 2 H2O <=> Cob(II)yrinate a,c diamide + 2 L-Glutamate + 2 ADP + 2 Orthophosphate (R05815, EC 6.3.5.11). Catalysed by cobyrinic acid a,c-diamide synthase: Ddes_0028, Ddes_2263.

Reaction sequence 37 (genes listed for only part of it):
1) 5-Phospho-alpha-D-ribose 1-diphosphate + L-Glutamine <=> 5-Phosphoribosylamine. 5-Phosphoribosylamine + Diphosphate + L-Glutamate <=> L-Glutamine + 5-Phospho-alpha-D-ribose 1-diphosphate + H2O (R01072, EC 2.4.2.14). Catalysed by amidophosphoribosyltransferase: Ddes_0008.
2) 5-Phosphoribosylamine <=> 5'-Phosphoribosylglycinamide. ATP + 5-Phosphoribosylamine + Glycine <=> ADP + Orthophosphate + 5'-Phosphoribosylglycinamide (R04144, EC 6.3.4.13). Catalysed by phosphoribosylamine---glycine ligase: Ddes_2323.
3) 5'-Phosphoribosylglycinamide <=> 5'-Phosphoribosyl-N-formylglycinamide. 10-Formyltetrahydrofolate + 5'-Phosphoribosylglycinamide <=> Tetrahydrofolate + 5'-Phosphoribosyl-N-formylglycinamide (R04325, EC 2.1.2.2). Catalysed by phosphoribosylglycinamide formyltransferase 1: Ddes_2208.
4) 5'-Phosphoribosyl-N-formylglycinamide <=> 2-(Formamido)-N1-(5'-phosphoribosyl)acetamidine. ATP + 5'-Phosphoribosyl-N-formylglycinamide + L-Glutamine + H2O <=> ADP + Orthophosphate + 2-(Formamido)-N1-(5'-phosphoribosyl)acetamidine + L-Glutamate (R04463, EC 6.3.5.3). Catalysed by phosphoribosylformylglycinamidine synthase subunit PurQ / glutaminase: Ddes_0976; phosphoribosylformylglycinamidine synthase subunit PurSL: Ddes_1913.
5) 2-(Formamido)-N1-(5'-phosphoribosyl)acetamidine <=> Aminoimidazole ribotide. ATP + 2-(Formamido)-N1-(5'-phosphoribosyl)acetamidine <=> ADP + Orthophosphate + Aminoimidazole ribotide (R04208, EC 6.3.3.1). Catalysed by phosphoribosylformylglycinamidine cyclo-ligase: Ddes_1839.
6) Aminoimidazole ribotide <=> 5-Carboxyamino-1-(5-phospho-D-ribosyl)imidazole. Reaction R07404. No gene is listed for this step.
7) 5-Carboxyamino-1-(5-phospho-D-ribosyl)imidazole <=> 1-(5-Phospho-D-ribosyl)-5-amino-4-imidazolecarboxylate (R07405, EC 5.4.99.18). Catalysed by 5-(carboxyamino)imidazole ribonucleotide mutase: Ddes_2322.
8) 1-(5-Phospho-D-ribosyl)-5-amino-4-imidazolecarboxylate <=> 1-(5'-Phosphoribosyl)-5-amino-4-(N-succinocarboxamide)-imidazole. ATP + 1-(5-Phospho-D-ribosyl)-5-amino-4-imidazolecarboxylate + L-Aspartate <=> ADP + Orthophosphate + 1-(5'-Phosphoribosyl)-5-amino-4-(N-succinocarboxamide)-imidazole (R04591, EC 6.3.2.6). Catalysed by phosphoribosylaminoimidazole-succinocarboxamide synthase: Ddes_0315, Ddes_1050.
9) 1-(5'-Phosphoribosyl)-5-amino-4-(N-succinocarboxamide)-imidazole <=> 1-(5'-Phosphoribosyl)-5-amino-4-imidazolecarboxamide. 1-(5'-Phosphoribosyl)-5-amino-4-(N-succinocarboxamide)-imidazole <=> Fumarate + 1-(5'-Phosphoribosyl)-5-amino-4-imidazolecarboxamide (R04559, EC 4.3.2.2). Catalysed by adenylosuccinate lyase: Ddes_0095.
10) 1-(5'-Phosphoribosyl)-5-amino-4-imidazolecarboxamide <=> 1-(5'-Phosphoribosyl)-5-formamido-4-imidazolecarboxamide. 10-Formyltetrahydrofolate + 1-(5'-Phosphoribosyl)-5-amino-4-imidazolecarboxamide <=> Tetrahydrofolate + 1-(5'-Phosphoribosyl)-5-formamido-4-imidazolecarboxamide (R04560, EC 2.1.2.3). Catalysed by phosphoribosylaminoimidazolecarboxamide formyltransferase / IMP cyclohydrolase: Ddes_2264.
11) 1-(5'-Phosphoribosyl)-5-formamido-4-imidazolecarboxamide <=> IMP. IMP + H2O <=> 1-(5'-Phosphoribosyl)-5-formamido-4-imidazolecarboxamide (R01127, EC 3.5.4.10). Catalysed by phosphoribosylaminoimidazolecarboxamide formyltransferase / IMP cyclohydrolase: Ddes_2264.

Reaction sequence 38 (genes listed for only part of it):
1) CO2 + D-Ribulose 1,5-bisphosphate <=> 3-Phospho-D-glycerate. Reaction R00024. No gene is listed for this step.
2) 3-Phospho-D-glycerate <=> 3-Phospho-D-glyceroyl phosphate. Reaction R01512 (Ddes_0479), as in step 7 of reaction sequence 3.
3) 3-Phospho-D-glyceroyl phosphate <=> D-Glyceraldehyde 3-phosphate. Reaction R01061 (Ddes_0132, Ddes_0156), as in step 6 of reaction sequence 3.
4) D-Glyceraldehyde 3-phosphate <=> Glycerone phosphate. Reaction R01015 (Ddes_1176), as in step 5 of reaction sequence 3.
5) D-Glyceraldehyde 3-phosphate + Glycerone phosphate <=> D-Fructose 1,6-bisphosphate. Reaction R01068 (Ddes_0131, Ddes_0338), as in step 4 of reaction sequence 3.
6) D-Fructose 1,6-bisphosphate <=> D-Fructose 6-phosphate. D-Fructose 1,6-bisphosphate + H2O <=> D-Fructose 6-phosphate + Orthophosphate (R00762, EC 3.1.3.11). Catalysed by fructose-1,6-bisphosphatase II: Ddes_0753; fructose-1,6-bisphosphatase I: Ddes_1197.
7) D-Fructose 6-phosphate + D-Glyceraldehyde 3-phosphate <=> D-Erythrose 4-phosphate + D-Xylulose 5-phosphate (R01067, EC 2.2.1.1). Catalysed by transketolase: Ddes_0480.
8) D-Erythrose 4-phosphate + Glycerone phosphate <=> Sedoheptulose 1,7-bisphosphate. Sedoheptulose 1,7-bisphosphate <=> Glycerone phosphate + D-Erythrose 4-phosphate (R01829, EC 4.1.2.13). Catalysed by fructose-bisphosphate aldolase, class II: Ddes_0131.
9) From the product of step 7: D-Erythrose 4-phosphate + D-Fructose 6-phosphate <=> Sedoheptulose 7-phosphate + D-Glyceraldehyde 3-phosphate. Reaction R08575. No gene is listed for this step.
10) From the product of step 8: Sedoheptulose 1,7-bisphosphate <=> Sedoheptulose 7-phosphate. Reaction R01845. No gene is listed for this step.
11) Sedoheptulose 7-phosphate + D-Glyceraldehyde 3-phosphate <=> D-Ribose 5-phosphate + D-Xylulose 5-phosphate (R01641, EC 2.2.1.1). Catalysed by transketolase: Ddes_0480.
12) D-Ribose 5-phosphate <=> D-Ribulose 5-phosphate (R01056, EC 5.3.1.6). Catalysed by ribose 5-phosphate isomerase B: Ddes_1446.
13) From the product of step 11: D-Xylulose 5-phosphate <=> D-Ribulose 5-phosphate. D-Ribulose 5-phosphate <=> D-Xylulose 5-phosphate (R01529, EC 5.1.3.1). Catalysed by ribulose-phosphate 3-epimerase: Ddes_0481.
14) D-Ribulose 5-phosphate <=> D-Ribulose 1,5-bisphosphate. Reaction R01523. No gene is listed for this step.

Reaction sequence 39 (genes listed for only part of it):
1) 5-Phospho-alpha-D-ribose 1-diphosphate <=> 1-(5-Phospho-D-ribosyl)-ATP. 1-(5-Phospho-D-ribosyl)-ATP + Diphosphate <=> ATP + 5-Phospho-alpha-D-ribose 1-diphosphate (R01071, EC 2.4.2.17). Catalysed by ATP phosphoribosyltransferase: Ddes_0360.
2) 1-(5-Phospho-D-ribosyl)-ATP <=> Phosphoribosyl-AMP. Reaction R04035. No gene is listed for this step.
3) Phosphoribosyl-AMP <=> 5-(5-Phospho-D-ribosylaminoformimino)-1-(5-phosphoribosyl)-imidazole-4-carboxamide. Phosphoribosyl-AMP + H2O <=> 5-(5-Phospho-D-ribosylaminoformimino)-1-(5-phosphoribosyl)-imidazole-4-carboxamide (R04037, EC 3.5.4.19). Catalysed by phosphoribosyl-AMP cyclohydrolase: Ddes_0361.
4) 5-(5-Phospho-D-ribosylaminoformimino)-1-(5-phosphoribosyl)-imidazole-4-carboxamide <=> N-(5'-Phospho-D-1'-ribulosylformimino)-5-amino-1-(5''-phospho-D-ribosyl)-4-imidazolecarboxamide (R04640, EC 5.3.1.16). Catalysed by phosphoribosylformimino-5-aminoimidazole carboxamide ribotide isomerase: Ddes_1811.
5) N-(5'-Phospho-D-1'-ribulosylformimino)-5-amino-1-(5''-phospho-D-ribosyl)-4-imidazolecarboxamide <=> D-erythro-1-(Imidazol-4-yl)glycerol 3-phosphate. N-(5'-Phospho-D-1'-ribulosylformimino)-5-amino-1-(5''-phospho-D-ribosyl)-4-imidazolecarboxamide + L-Glutamine <=> D-erythro-1-(Imidazol-4-yl)glycerol 3-phosphate + 1-(5'-Phosphoribosyl)-5-amino-4-imidazolecarboxamide + L-Glutamate (R04558, EC 4.3.2.10). Catalysed by imidazole glycerol-phosphate synthase subunit HisF: Ddes_0091; imidazole glycerol-phosphate synthase subunit HisH: Ddes_0090.

Name of this pathway: Metabolic pathways - Desulfovibrio desulfuricans ATCC 27774
KEGG pathway dds01100
